One subsystem of Model Exported from COBRA Toolbox (hongzhonglu/yeast_GEM_multi_omics_analysis), a genome-scale metabolic model of Saccharomyces cerevisiae S288C: 29 reactions and 7 genes.

1. peroxisomal acyl-CoA thioesterase
   H2O + palmitoyl-CoA -> CoA + H+ + palmitate  (cytoplasm)
   Genes: TES1 [YJR019C]

2. B-ketoacyl-CoA reductase ((S)-3-hydroxytetradecanoyl-CoA)
   H+ + 3-oxotetradecanoyl-CoA + NADPH -> NADP(+) + (S)-3-hydroxytetradecanoyl-CoA  (cytoplasm)
   Genes: IFA38 [YBR159W]

3. B-hydroxyacyl-CoA dehydratase (trans-tetradec-2-enoyl-CoA)
   (S)-3-hydroxytetradecanoyl-CoA <-> H2O + trans-tetradec-2-enoyl-CoA  (cytoplasm)
   Genes: PHS1 [YJL097W]

4. trans-2-enoyl-CoA reductase (n-C14:0CoA)
   H+ + NADPH + trans-tetradec-2-enoyl-CoA -> myristoyl-CoA + NADP(+)  (cytoplasm)
   Genes: TSC13 [YDL015C]

5. B-ketoacyl-CoA reductase ((S)-3-hydroxypalmitoyl-CoA)
   H+ + 3-oxopalmitoyl-CoA + NADPH -> NADP(+) + (S)-3-hydroxypalmitoyl-CoA  (cytoplasm)
   Genes: IFA38 [YBR159W]

6. B-hydroxyacyl-CoA dehydratase (trans-hexadec-2-enoyl-CoA)
   (S)-3-hydroxypalmitoyl-CoA <-> H2O + trans-hexadec-2-enoyl-CoA  (cytoplasm)
   Genes: PHS1 [YJL097W]

7. trans-2-enoyl-CoA reductase (n-C16:0CoA)
   H+ + NADPH + trans-hexadec-2-enoyl-CoA -> palmitoyl-CoA + NADP(+)  (cytoplasm)
   Genes: TSC13 [YDL015C]

8. palmitoyl-CoA desaturase (n-C16:0CoA -> n-C16:1CoA), ER membrane
   H+ + palmitoyl-CoA + oxygen + NADH -> 2 H2O + palmitoleoyl-CoA(4-) + NAD  (cytoplasm)
   Genes: OLE1 [YGL055W]

9. B-ketoacyl-CoA reductase (3-hydroxyoctadecanoyl-CoA)
   H+ + 3-oxooctadecanoyl-CoA + NADPH -> NADP(+) + 3-hydroxyoctadecanoyl-CoA  (cytoplasm)
   Genes: IFA38 [YBR159W]

10. B-hydroxyacyl-CoA dehydratase (trans-octadec-2-enoyl-CoA)
   3-hydroxyoctadecanoyl-CoA <-> H2O + trans-octadec-2-enoyl-CoA  (cytoplasm)
   Genes: PHS1 [YJL097W]

11. trans-2-enoyl-CoA reductase (n-C18:0CoA)
   H+ + NADPH + trans-octadec-2-enoyl-CoA -> stearoyl-CoA + NADP(+)  (cytoplasm)
   Genes: TSC13 [YDL015C]

12. elongase II or III (3-oxoicosanoyl-CoA)
   malonyl-CoA + H+ + stearoyl-CoA -> CO2 + CoA + 3-oxoicosanoyl-CoA  (cytoplasm)
   Genes: ELO2 [YCR034W] or ELO3 [YLR372W]

13. B-ketoacyl-CoA reductase (3-hydroxyicosanoyl-CoA)
   H+ + 3-oxoicosanoyl-CoA + NADPH -> NADP(+) + 3-hydroxyicosanoyl-CoA  (cytoplasm)
   Genes: IFA38 [YBR159W]

14. B-hydroxyacyl-CoA dehydratase (trans-icos-2-enoyl-CoA)
   3-hydroxyicosanoyl-CoA <-> H2O + trans-icos-2-enoyl-CoA  (cytoplasm)
   Genes: PHS1 [YJL097W]

15. trans-2-enoyl-CoA reductase (n-C20:0CoA)
   H+ + NADPH + trans-icos-2-enoyl-CoA -> icosanoyl-CoA + NADP(+)  (cytoplasm)
   Genes: TSC13 [YDL015C]

16. elongase II or III (3-oxodocosanoyl-CoA)
   malonyl-CoA + H+ + icosanoyl-CoA -> CO2 + CoA + 3-oxodocosanoyl-CoA  (cytoplasm)
   Genes: ELO2 [YCR034W] or ELO3 [YLR372W]

17. B-ketoacyl-CoA reductase (3-hydroxydocosanoyl-CoA)
   H+ + 3-oxodocosanoyl-CoA + NADPH -> NADP(+) + 3-hydroxydocosanoyl-CoA  (cytoplasm)
   Genes: IFA38 [YBR159W]

18. B-hydroxyacyl-CoA dehydratase (trans-docos-2-enoyl-CoA)
   3-hydroxydocosanoyl-CoA <-> H2O + trans-docos-2-enoyl-CoA  (cytoplasm)
   Genes: PHS1 [YJL097W]

19. trans-2-enoyl-CoA reductase (n-C22:0CoA)
   H+ + NADPH + trans-docos-2-enoyl-CoA -> docosanoyl-CoA + NADP(+)  (cytoplasm)
   Genes: TSC13 [YDL015C]

20. elongase II or III (3-oxotetracosanoyl-CoA)
   malonyl-CoA + H+ + docosanoyl-CoA -> CO2 + CoA + 3-oxotetracosanoyl-CoA  (cytoplasm)
   Genes: ELO2 [YCR034W] or ELO3 [YLR372W]

21. B-ketoacyl-CoA reductase (3-hydroxytetracosanoyl-CoA)
   H+ + 3-oxotetracosanoyl-CoA + NADPH -> NADP(+) + 3-hydroxytetracosanoyl-CoA  (cytoplasm)
   Genes: IFA38 [YBR159W]
   Note: MetaNetX ID curated (PR #220)

22. B-hydroxyacyl-CoA dehydratase (trans-tetracos-2-enoyl-CoA)
   3-hydroxytetracosanoyl-CoA -> H2O + trans-tetracos-2-enoyl-CoA  (cytoplasm)
   Genes: PHS1 [YJL097W]
   Note: MetaNetX ID curated (PR #220) | rxnDirection curated (PR #227)

23. trans-2-enoyl-CoA reductase (n-C24:0CoA)
   H+ + NADPH + trans-tetracos-2-enoyl-CoA -> tetracosanoyl-CoA + NADP(+)  (cytoplasm)
   Genes: TSC13 [YDL015C]

24. elongase III (3-oxohexacosanoyl-CoA)
   malonyl-CoA + H+ + tetracosanoyl-CoA -> CO2 + CoA + 3-oxohexacosanoyl-CoA  (cytoplasm)
   Genes: ELO3 [YLR372W]

25. B-ketoacyl-CoA reductase ((S)-3-hydroxyhexacosanoyl-CoA)
   H+ + 3-oxohexacosanoyl-CoA + NADPH -> NADP(+) + (S)-3-hydroxyhexacosanoyl-CoA  (cytoplasm)
   Genes: IFA38 [YBR159W]

26. B-hydroxyacyl-CoA dehydratase (trans-hexacos-2-enoyl-CoA)
   (S)-3-hydroxyhexacosanoyl-CoA <-> H2O + trans-hexacos-2-enoyl-CoA  (cytoplasm)
   Genes: PHS1 [YJL097W]

27. trans-2-enoyl-CoA reductase (n-C26:0CoA)
   H+ + NADPH + trans-hexacos-2-enoyl-CoA -> NADP(+) + hexacosanoyl-CoA  (cytoplasm)
   Genes: TSC13 [YDL015C]

28. stearoyl-CoA desaturase (n-C18:0CoA -> n-C18:1CoA), ER membrane
   H+ + stearoyl-CoA + oxygen + NADH -> 2 H2O + NAD + oleoyl-CoA  (cytoplasm)
   Genes: OLE1 [YGL055W]

29. palmitoyl-CoA hydrolase
   H2O + trans-2,cis-9-octadecadienoyl-CoA -> CoA + H+ + (9Z,12Z)-octadecadienoate  (cytoplasm)
   Note: metabolites observed in metabolomics data (PR #156)

Subsystem: Biosynthesis of unsaturated fatty acids